One subsystem of AGORA2 Helicobacter pylori GAM260BSi, a genome-scale metabolic model of Helicobacter pylori GAM260BSi, version 2.01: 19 reactions and 8 genes.
Reactions are grouped by the subsystem they have in other AGORA2 strains.

1. S-adenosylmethione:2-demthylmenaquinone methyltransferase (menaquinone 8)
   2-Demethylmenaquinone 8 + S-Adenosyl-L-methionine <=> S-Adenosyl-L-homocysteine + H+ + Menaquinone 8  (cytoplasm)
   Genes: 1159046.3.486.peg

2. Chorismate dehydratase
   chorismate => 3-[(1-Carboxyvinyl)oxy]benzoate + H2O  (cytoplasm)
   Genes: 1159046.3.604.peg

3. Aminodeoxyfutalosine synthase
   3-[(1-Carboxyvinyl)oxy]benzoate + S-Adenosyl-L-methionine + H2O => 6-Amino-6-deoxyfutalosine + Bicarbonate + L-methionine  (cytoplasm)
   Genes: 1159046.3.215.peg

4. Aminodeoxyfutalosine deaminase
   6-Amino-6-deoxyfutalosine + H2O => Futalosinate + Ammonium  (cytoplasm)
   Genes: 1159046.3.1438.peg

5. Futalosine hydrolase
   Futalosinate + H2O => Dehypoxanthine futalosinate + Hypoxanthine  (cytoplasm)
   Genes: 1159046.3.1438.peg

6. Dehypoxanthine futalosine:S-adenosyl-L-methionine oxidoreductase (cyclizing)
   S-Adenosyl-L-methionine + Dehypoxanthine futalosinate => Cyclic dehypoxanthine futalosine + 5-Deoxyadenosine + H+ + L-methionine  (cytoplasm)
   Genes: 1159046.3.217.peg

7. 1,4-dihydroxy-6-naphthoate synthase (predicted reaction)
   Cyclic dehypoxanthine futalosine => 1,4-dihydroxy-6-naphthoate + D-Glyceraldehyde  (cytoplasm)
   Genes: 1159046.3.1499.peg

8. 1,4-dihydroxy-6-naphthoate octaprenyltransferase (predicted reaction)
   1,4-dihydroxy-6-naphthoate + H+ + all-trans-Octaprenyl diphosphate => 2-Demethylmenaquinol 8 + CO2 + Diphosphate  (cytoplasm)
   Genes: 1159046.3.393.peg or 1159046.3.941.peg

9. S-adenosylmethione:2-demthylmenaquinole methyltransferase (menaquinone 8), EC 2.1.1.163
   2-Demethylmenaquinol 8 + S-Adenosyl-L-methionine => S-Adenosyl-L-homocysteine + H+ + Menaquinol 8  (cytoplasm)

10. Aminodeoxyfutalosine nucleosidase
   6-Amino-6-deoxyfutalosine + H2O => Adenine + Dehypoxanthine futalosinate + H+  (cytoplasm)
   Genes: 1159046.3.1438.peg

11. Chorismate pyruvate lyase, EC 4.1.3.40
   chorismate => 4-hydroxybenzoate + Pyruvate  (cytoplasm)

12. Hydroxybenzoate octaprenyltransferase, EC 2.5.1.39
   4-hydroxybenzoate + all-trans-Octaprenyl diphosphate => 3-Octaprenyl-4-hydroxybenzoate + Diphosphate  (cytoplasm)

13. Octaprenyl-hydroxybenzoate decarboxylase, EC 4.1.1.-
   3-Octaprenyl-4-hydroxybenzoate + H+ => 2-Octaprenylphenol + CO2  (cytoplasm)

14. 2-Octaprenylphenol hydroxylase (anaerobic)
   2-Octaprenylphenol + 2 ATP + 3 H2O + NAD+ => 2-Octaprenyl-6-hydroxyphenol + 2 ADP + 3 H+ + NADH + 2 phosphate  (cytoplasm)

15. 2-octaprenyl-6-hydroxyphenol methylase, EC 2.1.1.222, 2.1.1.64
   2-Octaprenyl-6-hydroxyphenol + S-Adenosyl-L-methionine => 2-Octaprenyl-6-methoxyphenol + S-Adenosyl-L-homocysteine + H+  (cytoplasm)

16. 2-octaprenyl-6-methoxyphenol hydroxylase (anaerobic), EC 1.14.13.-
   2-Octaprenyl-6-methoxyphenol + 2 ATP + 3 H2O + NAD+ => 2-Octaprenyl-6-methoxy-1,4-benzoquinol + 2 ADP + 3 H+ + NADH + 2 phosphate  (cytoplasm)

17. 2-Octaprenyl-6-methoxy-benzoquinol methylase, EC 2.1.1.201
   2-Octaprenyl-6-methoxy-1,4-benzoquinol + S-Adenosyl-L-methionine => 2-Octaprenyl-3-methyl-6-methoxy- 1,4-benzoquinol + S-Adenosyl-L-homocysteine + H+  (cytoplasm)

18. 2-Octaprenyl-3-methyl-6-methoxy-1,4-benzoquinol hydroxylase (anaerobic), EC 1.14.13.-
   2-Octaprenyl-3-methyl-6-methoxy- 1,4-benzoquinol + 2 ATP + 3 H2O + NAD+ => 2-Octaprenyl-3-methyl-5-hydroxy-6-methoxy-1,4-benzoquinol + 2 ADP + 3 H+ + NADH + 2 phosphate  (cytoplasm)

19. 3-Dimethylubiquinonol 3-methyltransferase, EC 2.1.1.64
   2-Octaprenyl-3-methyl-5-hydroxy-6-methoxy-1,4-benzoquinol + S-Adenosyl-L-methionine => S-Adenosyl-L-homocysteine + H+ + Ubiquinol-8  (cytoplasm)

Subsystem: Ubiquinone and other terpenoid-quinone biosynthesis